One subsystem of Path2Models BMID000000141408, a genome-scale metabolic model of Thioalkalimicrobium cyclicum (strain DSM 14477 / JCM 11371 / ALM1): 19 reactions and 18 genes.
The model assigns no subsystems; reactions are grouped by the KEGG pathway of their KEGG reaction, so a group may be only a fragment of its pathway. Arrows are two-way because the pipeline did not curate directions.

1. D-glycero-beta-D-manno-heptose-7-phosphate aldose-ketose-isomerase, EC 5.3.1.28
   sedoheptulose 7-phosphate(2-) ⇌ D-glycero-beta-D-manno-heptose 7-phosphate  (intracellular)
   Genes: Thicy_1319
   KEGG R05645

2. ATP:D-glycero-beta-D-manno-heptose 7-phosphate 1-phosphotransferase, EC 2.7.1.167
   H(+) + D-glycero-beta-D-manno-heptose 1,7-bisphosphate + ADP ⇌ D-glycero-beta-D-manno-heptose 7-phosphate + ATP  (intracellular)
   Genes: Thicy_1320
   KEGG R05646

3. D-glycero-beta-D-manno-heptose 1,7-bisphosphate 7-phosphohydrolase, EC 3.1.3.82
   D-glycero-beta-D-manno-heptose 1,7-bisphosphate + H2O ⇌ D-glycero-beta-D-manno-heptose 1-phosphate + phosphate  (intracellular)
   Genes: Thicy_1185
   KEGG R05647

4. ATP:D-glycero-beta-D-manno-heptose 1-phosphate adenylyltransferase, EC 2.7.7.70
   H(+) + D-glycero-beta-D-manno-heptose 1-phosphate + ATP ⇌ diphosphate(3-) + ADP-D-glycero-D-manno-heptose(2-)  (intracellular)
   Genes: Thicy_1320
   KEGG R05644

5. ADP-D-glycero-D-manno-heptose 6-epimerase, EC 5.1.3.20
   ADP-D-glycero-D-manno-heptose(2-) ⇌ ADP-L-glycero-beta-D-manno-heptose  (intracellular)
   Genes: Thicy_0946
   KEGG R05176

6. CTP:3-deoxy-D-manno-octulosonate cytidylyltransferase, EC 2.7.7.38
   H(+) + diphosphate(3-) + CMP-3-deoxy-D-manno-octulosonate ⇌ CTP(3-) + 3-deoxy-D-manno-octulosonate  (intracellular)
   Genes: Thicy_0073 or Thicy_1087
   KEGG R03351

7. 3-Deoxy-D-manno-octulosonate-8-phosphate 8-phosphohydrolase, EC 3.1.3.45
   phosphate + 3-deoxy-D-manno-octulosonate ⇌ 8-phosphonato-3-deoxy-D-manno-oct-2-ulosonate(3-) + H2O  (intracellular)
   Genes: Thicy_0466
   KEGG R03350

8. phosphoenolpyruvate:D-arabinose-5-phosphate C-(1-carboxyvinyl)transferase (phosphate-hydrolysing, 2-carboxy-2-oxoethyl-forming), EC 2.5.1.55, 4.1.2.16
   D-arabinose 5-phosphate + H2O + phosphoenolpyruvate ⇌ 8-phosphonato-3-deoxy-D-manno-oct-2-ulosonate(3-) + phosphate  (intracellular)
   Genes: Thicy_0710
   KEGG R03254

9. R05146, EC 2.3.1.-
   (KDO)2-(lauroyl)-lipid IVA + holo-[acyl-carrier protein] ⇌ a dodecanoyl-[acp] + (KDO)2-lipid IVA  (intracellular)
   Genes: Thicy_0950 or Thicy_1588
   KEGG R05146

10. CMP-3-deoxy-D-manno-oct-2-ulosonate:(KDO)-lipid IVA 3-deoxy-D-manno-oct-2-ulosonate transferase, EC 2.4.99.13
   H(+) + CMP + (KDO)2-lipid IVA ⇌ (KDO)-lipid IVA + CMP-3-deoxy-D-manno-octulosonate  (intracellular)
   Genes: Thicy_0072 or Thicy_1323
   KEGG R05074, R06285

11. CMP-3-deoxy-D-manno-oct-2-ulosonate:lipid IVA 3-deoxy-D-manno-oct-2-ulosonate transferase, EC 2.4.99.12
   H(+) + (KDO)-lipid IVA + CMP ⇌ lipid IVA(4-) + CMP-3-deoxy-D-manno-octulosonate  (intracellular)
   Genes: Thicy_0072 or Thicy_1323
   KEGG R04658

12. ATP:2,3,2',3'-tetrakis(3-hydroxytetradecanoyl)-D-glucosaminyl-beta-D-1,6-glucosaminyl-alpha-phosphate 4-O'-phosphotransferase, EC 2.7.1.130
   H(+) + lipid IVA(4-) + ADP ⇌ lipid A disaccharide + ATP  (intracellular)
   Genes: Thicy_1089
   KEGG R04657

13. UDP-2,3-bis(3-hydroxytetradecanoyl)glucosamine:2,3-bis-(3-hydroxytetradecanoyl)-alpha-D-glucosaminyl-1-phosphate 2,3-bis(3-hydroxytetradecanoyl)-glucosaminyltransferase, EC 2.4.1.182
   H(+) + lipid A disaccharide + UDP ⇌ UDP-2,3-bis(3-hydroxytetradecanoyl)-D-glucosamine(2-) + lipid X(2-)  (intracellular)
   Genes: Thicy_0959
   KEGG R04606

14. UDP-2,3-bis[(3R)-3-hydroxymyristoyl]-alpha-D-glucosamine 2,3-bis[(3R)-3-hydroxymyristoyl]-beta-D-glucosaminyl 1-phosphate phosphohydrolase, EC 3.6.1.54
   2 H(+) + lipid X(2-) + UMP(2-) ⇌ UDP-2,3-bis(3-hydroxytetradecanoyl)-D-glucosamine(2-) + H2O  (intracellular)
   Genes: Thicy_0680
   KEGG R04549

15. (3R)-3-hydroxymyristoyl-[acyl-carrier protein]:UDP-3-O-[(3R)-3-hydroxymyristoyl]-alpha-D-glucosamine N-acetyltransferase, EC 2.3.1.191
   UDP-2,3-bis(3-hydroxytetradecanoyl)-D-glucosamine(2-) + holo-[acyl-carrier protein] ⇌ (3R)-3-Hydroxytetradecanoyl-[acyl-carrier protein] + UDP-3-O-[(3R)-3-hydroxytetradecanoyl]-D-glucosamine(1-)  (intracellular)
   Genes: Thicy_0962
   KEGG R04550

16. (R)-3-Hydroxytetradecanoly-[acyl-carrier-protein]:UDP-N-acetyl-glucosamine 3-O-(3-hydroxytetradecanoyl)transferase, EC 2.3.1.129
   UDP-3-O-[(3R)-3-hydroxytetradecanoyl]-N-acetyl-alpha-D-glucosamine + holo-[acyl-carrier protein] ⇌ (3R)-3-Hydroxytetradecanoyl-[acyl-carrier protein] + UDP-N-acetyl-alpha-D-glucosamine(2-)  (intracellular)
   Genes: Thicy_0960
   KEGG R04567

17. UDP-3-O-[(3R)-3-hydroxymyristoyl]-N-acetylglucosamine amidohydrolase, EC 3.5.1.108
   H2O + UDP-3-O-[(3R)-3-hydroxytetradecanoyl]-N-acetyl-alpha-D-glucosamine ⇌ UDP-3-O-[(3R)-3-hydroxytetradecanoyl]-D-glucosamine(1-) + acetate  (intracellular)
   Genes: Thicy_0203
   KEGG R04587

18. D-glycero-alpha-D-manno-heptose 1,7-bisphosphate 7-phosphohydrolase, EC 3.1.3.83
   H2O + D-glycero-alpha-D-manno-heptose 1,7-bisphosphate ⇌ D-glycero-alpha-D-manno-heptose 1-phosphate + phosphate  (intracellular)
   Genes: Thicy_1185
   KEGG R09771

19. D-glycero-alpha-D-manno-heptose 7-phosphate aldose-ketose-isomerase, EC 5.3.1.28
   sedoheptulose 7-phosphate(2-) ⇌ D-glycero-alpha-D-manno-heptose 7-phosphate  (intracellular)
   Genes: Thicy_1319
   KEGG R09769

Genes: Thicy_0073, Thicy_1087, Thicy_0466, Thicy_1089, Thicy_0959, Thicy_1319, Thicy_1185, Thicy_1320, Thicy_0950, Thicy_1588, Thicy_0072, Thicy_1323, Thicy_0946, Thicy_0680, Thicy_0710, Thicy_0962, Thicy_0203, Thicy_0960

Subsystem: Lipopolysaccharide biosynthesis